mbry_drift_model_from_modelseed (xinlia/BuildGEM): Vitamin B6 metabolism
Organism: Methylocystis bryophila
7 reactions and 6 genes.
The model file names no subsystems; reactions are grouped by the subsystem or pathway that their identifiers have in BiGG, VMH, KEGG or MetaCyc, so a group may be only a fragment of its pathway.

- 1-deoxy-D-xylulose5-phosphate + 3-Amino-2-oxopropyl phosphate -> 2 H2O + Phosphate + H+ + Pyridoxine phosphate in the cytosol. pyridoxine 5'-phosphate synthase (EC 2.6.99.2), encoded by BDV39660.1.
- O2 + Pyridoxine phosphate -> Pyridoxal phosphate + H2O2 in the cytosol. Pyridoxine 5-phosphate:oxygen oxidoreductase (deaminating) (EC 1.4.3.5), encoded by BDV38984.1.
- H2O + O2 + Pyridoxamine phosphate -> NH3 + Pyridoxal phosphate + H2O2 in the cytosol. Pyridoxamine-5'-phosphate:oxygen oxidoreductase (deaminating) (EC 1.4.3.5), encoded by BDV38984.1.
- NAD + 4-(Phosphonooxy)-threonine <-> NADH + H+ + 2-Amino-3-oxo-4-phosphonooxybutyrate in the cytosol. NAD-dependent threonine 4-phosphate dehydrogenase (EC 1.1.1.262), encoded by BDV40141.1.
- NADP + Pyridoxol <-> NADPH + H+ + Pyridoxal in the cytosol. Pyridoxine:NADP+ 4-oxidoreductase (EC 1.1.1.65), encoded by BDV38059.1.
- H2O + 4-(Phosphonooxy)-threonine -> Phosphate + 4-Hydroxy-L-threonine in the cytosol. O-Phospho-4-hydroxy-L-threonine phospho-lyase (adding water) (EC 4.2.3.1), encoded by BDV39602.1.
- 2-Oxoglutarate + 4-(Phosphonooxy)-threonine <-> L-Glutamate + 2-Oxo-3-hydroxy-4-phosphobutanoate in the cytosol. O-Phospho-4-hydroxy-L-threonine:2-oxoglutarate aminotransferase (EC 2.6.1.52), encoded by BDV37007.1.

Genes: BDV39660.1, BDV38984.1, BDV40141.1, BDV38059.1, BDV39602.1, BDV37007.1